Phosphatidylcholine Biosynthesis PC(22:2(13Z,16Z)/18:3(9Z,12Z,15Z)) (SMP0166662, PW168331)

Organism: Rattus norvegicus
Category: Metabolite Pathway / Metabolic
Propagated by homology from PW015734

Summary
Phosphatidylcholines (PC) are a class of phospholipids that incorporate a phosphocholine headgroup into a diacylglycerol backbone. They are the most abundant phospholipid in eukaryotic cell membranes and has both structural and signalling roles. In eukaryotes, there exist two phosphatidylcholine biosynthesis pathways: the Kennedy pathway and the methylation pathway. The Kennedy pathway begins with the direct phosphorylation of free choline into phosphocholine followed by conversion into CDP-choline and subsequently phosphatidylcholine. It is the major synthesis route in animals. The methylation pathway involves the 3 successive methylations of phosphatidylethanolamine to form phosphatidylcholine. The first reaction of the Kennedy pathway involves the cytosol-localized enzyme choline/ethanolamine kinase catalyzing the conversion of choline into phosphocholine. Second, choline-phosphate cytidylyltransferase, localized to the endoplasmic reticulum membrane, catalyzes the conversion of phosphocholine to CDP-choline. Last, choline/ethanolaminephosphotransferase catalyzes phosphatidylcholine biosynthesis from CDP-choline. It requires either magnesium or manganese ions as cofactors. A parallel Kennedy pathway forms phosphatidylethanolamine from ethanolamine - the only difference being a different enzyme, ethanolamine-phosphate cytidylyltransferase, catalyzing the second step. Phosphatidylethanolamine is also synthesized from phosphatidylserine in the mitochondrial membrane by phosphatidylserine decarboxylase. Phosphatidylethanolamine funnels into the methylation pathway in which phosphatidylethanolamine N-methyltransferase (PEMT) then catalyzes three sequential N-methylation steps to convert phosphatidylethanolamine to phosphatidylcholine. PEMT uses S-adenosyl-L-methionine as a methyl donor.

Reactions among these elements
1. Ethanolamine + Adenosine triphosphate => O-Phosphoethanolamine + Adenosine diphosphate + Hydrogen Ion; catalyst: Choline/ethanolamine kinase (Chka)
2. Cytidine triphosphate + O-Phosphoethanolamine => Pyrophosphate + CDP-ethanolamine; catalyst: Ethanolamine-phosphate cytidylyltransferase (Pcyt2)
3. CDP-ethanolamine + DG(22:2(13Z,16Z)/18:3(9Z,12Z,15Z)/0:0) => Cytidine monophosphate + PE(22:2(13Z,16Z)/18:3(9Z,12Z,15Z)); catalyst: Choline/ethanolaminephosphotransferase
4. S-Adenosylmethionine + PE(22:2(13Z,16Z)/18:3(9Z,12Z,15Z)) => S-Adenosylhomocysteine + PE-NMe(22:2(13Z,16Z)/18:3(9Z,12Z,15Z)); catalyst: Phosphatidylethanolamine N-methyltransferase
5. PE-NMe(22:2(13Z,16Z)/18:3(9Z,12Z,15Z)) + S-Adenosylmethionine => PE-NMe2(22:2(13Z,16Z)/18:3(9Z,12Z,15Z)) + S-Adenosylhomocysteine; catalyst: Phosphatidylethanolamine N-methyltransferase
6. S-Adenosylmethionine + PE-NMe2(22:2(13Z,16Z)/18:3(9Z,12Z,15Z)) => S-Adenosylhomocysteine + PC(22:2(13Z,16Z)/18:3(9Z,12Z,15Z)); catalyst: Phosphatidylethanolamine N-methyltransferase
7. Choline + Adenosine triphosphate => Phosphorylcholine + Adenosine diphosphate; catalyst: Choline/ethanolamine kinase (Chka)
8. Phosphorylcholine + Cytidine triphosphate + Hydrogen Ion => CDP-Choline + Pyrophosphate; catalyst: Choline-phosphate cytidylyltransferase (Pcyt1a)
9. CDP-Choline + DG(22:2(13Z,16Z)/18:3(9Z,12Z,15Z)/0:0) => Cytidine monophosphate + Hydrogen Ion + PC(22:2(13Z,16Z)/18:3(9Z,12Z,15Z)); catalyst: Choline/ethanolaminephosphotransferase
10. Phosphorylcholine => CDP-Choline; catalyst: Choline-phosphate cytidylyltransferase A (Pcyt2)
11. PS(22:2(13Z,16Z)/18:3(9Z,12Z,15Z)) => PE(22:2(13Z,16Z)/18:3(9Z,12Z,15Z)) + Carbon dioxide; catalyst: Phosphatidylserine decarboxylase

Proteins
Ethanolamine-phosphate cytidylyltransferase (Pcyt2, Q6AZ30); Ethanolamine-phosphate cytidylyltransferase (Pcyt2, O88637); Phosphatidylethanolamine N-methyltransferase (Pemt, Q08388); Phosphatidylethanolamine N-methyltransferase (Pemt, Q5BK89); Choline-phosphate cytidylyltransferase; Choline/ethanolamine kinase; Choline/EthanolaminePhosphoTransferase

Genes in the diagram
Pcyt1b, Etnk2, Selenoi, Pisd

Metabolites
Adenosine diphosphate; Adenosine triphosphate; Carbon dioxide; CDP-Choline; CDP-ethanolamine; Choline; Cytidine monophosphate; Cytidine triphosphate; DG(22:2(13Z,16Z)/18:3(9Z,12Z,15Z)/0:0); Ethanolamine; Hydrogen Ion; O-Phosphoethanolamine; PC(22:2(13Z,16Z)/18:3(9Z,12Z,15Z)); PE(22:2(13Z,16Z)/18:3(9Z,12Z,15Z)); PE-NMe(22:2(13Z,16Z)/18:3(9Z,12Z,15Z)); PE-NMe2(22:2(13Z,16Z)/18:3(9Z,12Z,15Z)); Phosphorylcholine; PS(22:2(13Z,16Z)/18:3(9Z,12Z,15Z)); Pyrophosphate; S-Adenosylhomocysteine; S-Adenosylmethionine

References
PMID 10493918, PMID 15489334, PMID 22673903, PMID 15057822, PMID 15632090